AGORA 1.03 Gemella sanguinis M325: Pentose and glucuronate interconversions
Organism: Gemella sanguinis M325
6 reactions and 5 genes.

reaction | equation | compartment | EC | gene rule | PMID
L-arabinitol:NADP oxidoreductase | L-arabinitol + Nicotinamide adenine dinucleotide phosphate <=> L-arabinose + proton + Nicotinamide adenine dinucleotide phosphate - reduced | cytosol | - | g.2335.peg.1377 | -
L-arabinose isomerase | L-arabinose <=> L-Ribulose | cytosol | 5.3.1.4, 5.3.1.5 | g.2335.peg.1194 | -
ATP:D-ribulose-5-phosphate 1-phosphotransferase | ATP + D-ribulose 5-phosphate(2-) <=> ADP + proton + D-Ribulose 1,5-bisphosphate | cytosol | - | g.2335.peg.1290 | -
L-ribulose-5-phosphate 3-epimerase | L-Ribulose 5-phosphate <=> L-Xylulose 5-phosphate | cytosol | - | 562983.3.peg.1460 | -
L-ribulose-phosphate 4-epimerase | L-Ribulose 5-phosphate <=> D-xylulose 5-phosphate(2-) | cytosol | 5.1.3.4 | - | -
xylose isomerase | aldehydo-D-xylose <=> D-xylulose | cytosol | 5.3.1.5 | g.2335.peg.460 | -